One subsystem of 1019.50 (emmamglass/Bacterial_Pathogens_GENRE_Database), a genome-scale metabolic model of Capnocytophaga sputigena: 7 reactions and 15 genes.
The model file names no subsystems; reactions are grouped by the subsystem or pathway that their identifiers have in BiGG, VMH, KEGG or MetaCyc, so a group may be only a fragment of its pathway.
Identifiers like cspu:CGC55_06570 are KEGG genes, often of other species, which seem to stand in for this genome's matching genes.

reaction | equation | compartment | EC | gene rule | PMID
Udp-N-Acetylmuramoyl-L-Alanyl-D-Glutamyl-L-Lysine:Alanyl-D-Alanine Ligase (Adp-Forming) | UDP-N-acetylmuramoyl-L-alanyl-D-glutamyl-L-lysine + ATP + Ala-Ala ⇌ UDP-N-acetylmuramoyl-L-alanyl-D-glutamyl-L-lysyl-D-alanyl-D-alanine + ADP + Phosphate + H+ | cytosol | 6.3.2.10 | cspu:CGC55_06570 or net:Neut_0908 or hmo:HM1_1592 or dsf:UWK_01734 | -
[Poly-N-Acetyl-D-Glucosaminyl-(1->4)-(N-Acetyl-D-Muramoylpentapeptide)]-Diphosphoundecaprenol:[N-Acetyl-D-Glucosaminyl-(1->4)-N-Acetyl-D-Muramoylpentapeptide]-Diphosphoundecaprenol Polysaccharidetransferase | Bactoprenyl diphosphate → Undecaprenyl-diphospho-N-acetylmuramoyl--N-acetylglucosamine-L-ala-D-glu-meso-2-6-diaminopimeloyl-D-ala-D-ala | cytosol | 2.4.1.129 | spoa:EQM13_12500 or nio:NITINOP_1542 or sus:Acid_2509 or nja:NSJP_0442 or cpy:Cphy_1337 or hqi:H9L05_18210 | -
Udp-N-Acetyl-D-Glucosamine:Undecaprenyl-Diphospho-N-Acetylmuramoyl-L-Alanyl-Gamma-D-Glutamyl-Meso-2,6-Diaminopimeloyl-D-Alanyl-D-Alanine 4-Beta-N-Acetylglucosaminlytransferase | Undecaprenyl-diphospho-N-acetylmuramoyl-L-alanyl-D-glutamyl-meso-2-6-diaminopimeloyl-D-alanyl-D-alanine + UDP-N-acetylglucosamine ⇌ Undecaprenyl-diphospho-N-acetylmuramoyl--N-acetylglucosamine-L-ala-D-glu-meso-2-6-diaminopimeloyl-D-ala-D-ala + UDP | cytosol | 2.4.1.227 | capn:CBG49_09030 | -
Undecaprenyl-diphosphate phosphohydrolase | Bactoprenyl diphosphate + H2O → Undecaprenylphosphate + Phosphate + 2 H+ | cytosol | 3.6.1.27 | cspu:CGC55_02595 or cspu:CGC55_05970 or hhl:Halha_2553 | -
Udpmurac(Oyl-L-Ala-D-Gamma-Glu-L-Lys-D-Ala-D-Ala):Undecaprenyl-Phosphate Phospho-N-Acetylmuramoyl-Pentapeptide-Transferase | UDPMurAc(oyl-L-Ala-D-gamma-Glu-L-Lys-D-Ala-D-Ala) + Undecaprenylphosphate ⇌ MurAc(oyl-L-Ala-D-gamma-Glu-L-Lys-D-Ala-D-Ala)-diphospho- undecaprenol + UMP | cytosol | 2.7.8.13 | cspu:CGC55_04430 | -
Udp-N-Acetylmuramoyl-L-Alanyl-Gamma-D-Glutamyl-Meso-2,6-Diaminopimeloyl-D-Alanyl-D-Alanine:Undecaprenyl-Phosphate Phospho-N-Acetylmuramoyl-Pentapeptide-Transferase | Undecaprenylphosphate + UDP-N-acetylmuramoyl-L-alanyl-D-glutamyl-6-carboxy-L-lysyl-D-alanyl- D-alanine ⇌ UMP + Undecaprenyl-diphospho-N-acetylmuramoyl-L-alanyl-D-glutamyl-meso-2-6-diaminopimeloyl-D-alanyl-D-alanine | cytosol | 2.7.8.13 | cspu:CGC55_04430 | -
Udp-N-Acetyl-D-Glucosamine:N-Acetyl-Alpha-D-Muramyl(Oyl-L-Ala-Gamma-D-Glu-L-Lys-D-Ala-D-Ala)-Diphosphoundecaprenol 4-Beta-N-Acetylglucosaminlytransferase | MurAc(oyl-L-Ala-D-gamma-Glu-L-Lys-D-Ala-D-Ala)-diphospho- undecaprenol + UDP-N-acetylglucosamine ⇌ Undecaprenyl-diphospho-N-acetylmuramoyl-(N-acetylglucosamine)-L-alanyl-gamma-D-glutamyl-L-lysyl-D-alanyl-D-alanine + UDP | cytosol | 2.4.1.227 | capn:CBG49_09030 | -

Subsystem: Peptidoglycan biosynthesis